One subsystem of model (SysBioChalmers/EnzymeConstrained_humanModels), a genome-scale metabolic model of Homo sapiens: 4 reactions and 3 genes.

- 5alpha-cholesta-7,24-dien-3beta-ol + H+ + NADPH => lathosterol + NADP+ in the cytosol. HMR_1533 (EC 1.3.1.72), encoded by DHCR24. PMID 7946524.
- H+ + lathosterol + NADH + O2 => 2 H2O + NAD+ + provitamin D3 in the cytosol. HMR 1557 (EC 1.14.21.6), encoded by SC5D. PMID 11731337, 7946524.
- H+ + NADPH + provitamin D3 => cholesterol + NADP+ in the cytosol. Cholesterol:NADP+ Delta7-Oxidoreductase (EC 1.3.1.21), encoded by DHCR7. PMID 15670717, 7946524, 9465114.
- H+ + lathosterol + NADPH + O2 => 2 H2O + NADP+ + provitamin D3 in the cytosol. HMR_1558 (EC 1.14.21.6), encoded by SC5D. PMID 11731337, 7946524.

Genes: DHCR24, SC5D, DHCR7

Subsystem: Cholesterol biosynthesis 2